One subsystem of Gut microbiome atlas model msp_0779, a genome-scale metabolic model of [Clostridium] sp. CAG:417 (metagenomic species pangenome msp_0779): 6 reactions.
The model file names no subsystems; reactions are grouped by the subsystem or pathway that their identifiers have in BiGG, VMH, KEGG or MetaCyc, so a group may be only a fragment of its pathway.

1. acetaldehyde:NAD+ oxidoreductase (CoA-acetylating), EC 1.2.1.10
   NAD + CoA + Acetaldehyde → NADH + Acetyl-CoA + H+  (cytosol)

2. L-Phenylalanine:2-oxoglutarate aminotransferase, EC 2.6.1.1, 2.6.1.1, 2.6.1.9, 2.6.1.5, 2.6.1.57, 2.6.1.58, 2.6.1.9
   2-Oxoglutarate + L-Phenylalanine ⇌ L-Glutamate + Phenylpyruvate  (cytosol)

3. S-Adenosyl-L-methionine:caffeoyl-CoA 3-O-methyltransferase, EC 2.1.1.104
   S-Adenosyl-L-methionine + Caffeoyl-CoA → S-Adenosyl-homocysteine + H+ + Feruloyl-CoA  (cytosol)

4. 2-hydroxy-6-ketonona-2,4-dienedioic acid hydrolase, EC 3.7.1.-
   H2O + 2-Hydroxy-6-oxonona-2,4-diene-1,9-dioate → Succinate + H+ + Oxopent-4-enoate  (cytosol)

5. 2-hydroxy-6-ketononotrienedioate hydrolase, EC 3.7.1.-
   H2O + 2-Hydroxy-6-ketononatrienedioate → H+ + Fumarate + Oxopent-4-enoate  (cytosol)

6. (S)-3-hydroxyacyl-CoA:NAD+ oxidoreductase, EC 1.1.1.35
   NADH + H+ + 3-Oxoadipyl-CoA → NAD + (3S)-3-Hydroxyadipyl-CoA  (cytosol)

Subsystem: Phenylalanine metabolism